One subsystem of model_glucose_p_val_ethanol (bioasp/seed2lp), a genome-scale metabolic model of Escherichia coli str. K-12 substr. MG1655: 1 reaction.
The model file names no subsystems; reactions are grouped by the subsystem or pathway that their identifiers have in BiGG, VMH, KEGG or MetaCyc, so a group may be only a fragment of its pathway.

Boundary reactions, extracellular space, leaves the system: Glycerol.

Subsystem: glycerol degradation I